One subsystem of KBase model GCF_000473245.1, a genome-scale metabolic model of Bacillus infantis NRRL B-14911: 9 reactions and 9 genes.
The model file names no subsystems; reactions are grouped by the subsystem or pathway that their identifiers have in BiGG, VMH, KEGG or MetaCyc, so a group may be only a fragment of its pathway.

1. (S)-Lactate:ferricytochrome-c 2-oxidoreductase, EC 1.1.2.3
   2 Cytochrome c3+ + L-Lactate <=> Pyruvate + 2 H+ + 2 Cytochrome c2+  (cytosol)
   Genes: N288_RS02370

2. Acetyl phosphate phosphohydrolase, EC 3.6.1.7
   H2O + Acetylphosphate => Phosphate + Acetate + H+  (cytosol)
   Genes: N288_RS03345

3. Na(+)-transporting ATPase, EC 3.6.3.7, 7.2.2.1, 7.2.2.3
   H2O [cytosol] + ATP [cytosol] + Na+ [cytosol] => ADP [cytosol] + Phosphate [cytosol] + H+ [cytosol] + Na+ [extracellular space]
   Genes: N288_RS05995

4. (R)-S-Lactoylglutathione hydrolase, EC 3.1.2.6
   H2O + (R)-S-Lactoylglutathione => GSH + H+ + D-Lactate  (cytosol)
   Genes: N288_RS16300

5. (R)-S-Lactoylglutathione methylglyoxal-lyase (isomerizing), EC 4.4.1.5
   (R)-S-Lactoylglutathione <=> GSH + 2-Oxopropanal  (cytosol)
   Genes: N288_RS01355

6. acetyl-CoA:glyoxylate C-acetyltransferase (thioester-hydrolysing, carboxymethyl-forming), EC 2.3.3.9, 4.1.3.2
   H2O + Acetyl-CoA + Glyoxalate => CoA + H+ + L-Malate  (cytosol)
   Genes: N288_RS13980

7. (S)-Malate:(acceptor) oxidoreductase, EC 1.1.5.4
   FAD + H+ + L-Malate <=> Oxaloacetate + FADH2  (cytosol)
   Genes: N288_RS09870

8. (S)-malate:NAD+ oxidoreductase (decarboxylating), EC 1.1.1.38, 1.1.1.39
   NAD + L-Malate => NADH + CO2 + Pyruvate  (cytosol)
   Genes: N288_RS04650

9. (S)-Malate:NADP+ oxidoreductase(oxaloacetate-decarboxylating), EC 1.1.1.40
   NADP + L-Malate => NADPH + CO2 + Pyruvate  (cytosol)
   Genes: N288_RS18240

Subsystem: Pyruvate metabolism